Bdivergens1802A (maureencarey/paradigm): Glycerolipid metabolism
Organism: an organism or community that the file does not name
5 reactions and 4 genes.
The model file names no subsystems; reactions are grouped by the subsystem or pathway that their identifiers have in BiGG, VMH, KEGG or MetaCyc, so a group may be only a fragment of its pathway.

reaction | equation | compartment | EC | gene rule | PMID
Alcohol dehydrogenase  glycerol  NADP | D-Glyceraldehyde + H+ + Nicotinamide adenine dinucleotide phosphate - reduced → Glycerol + Nicotinamide adenine dinucleotide phosphate | cytosol | 1.1.1.2, 1.1.1.72, 1.1.1.21, 1.1.1.372 | Bdiv_012510-t42_1-p1 | -
Long-chain acyl-CoA synthetase (18:1(11Z)) | ATP + Coenzyme A + Octadecenoate (n-C18:1) → AMP + (11Z)-octadecenoyl-coa + Diphosphate | cytosol | - | Bdiv_013440-t42_1-p1 or Bdiv_036170c-t42_1-p1 | -
Long-chain acyl-CoA synthetase (18:1(9Z)) | ATP + Coenzyme A + Octadecenoate (18:1(9Z)) → AMP + (9Z)-octadecenoyl-coa + Diphosphate | cytosol | - | Bdiv_013440-t42_1-p1 or Bdiv_036170c-t42_1-p1 | -
Triglycerol synthesis | 0.01 1 2 Diacylglycerol yeast specific + 0.02 Decanoyl-CoA (n-C10:0CoA) + 0.06 Dodecanoyl-CoA (n-C12:0CoA) + 0.17 Hexadecenoyl-CoA (n-C16:1CoA) + 0.09 Octadecynoyl CoA n C182CoA + 0.24 Octadecenoyl-CoA (n-C18:1CoA) + 0.27 Palmitoyl-CoA (n-C16:0CoA) + 0.05 Stearoyl-CoA (n-C18:0CoA) + 0.1 Tetradecanoyl-CoA (n-C14:0CoA) → Coenzyme A + 0.01 Triglyceride yeast specific | cytosol | - | Bdiv_028180c-t42_1-p1 | -
Long-chain acyl-CoA synthetase (18:0) | ATP + Coenzyme A + Octadecanoate (n-C18:0) → AMP + Octadecanoyl-coa + Diphosphate | cytosol | - | Bdiv_013440-t42_1-p1 or Bdiv_036170c-t42_1-p1 | -

Genes: Bdiv_012510-t42_1-p1, Bdiv_013440-t42_1-p1, Bdiv_036170c-t42_1-p1, Bdiv_028180c-t42_1-p1